Gut microbiome atlas model msp_0845: Histidine metabolism
Organism: [Clostridium] sp. CAG:440 (metagenomic species pangenome msp_0845)
3 reactions.
The model file names no subsystems; reactions are grouped by the subsystem or pathway that their identifiers have in BiGG, VMH, KEGG or MetaCyc, so a group may be only a fragment of its pathway.

reaction | equation | compartment | EC | gene rule | PMID
L-Histidinol-phosphate phosphohydrolase | H2O + L-histidinol-phosphate -> Phosphate + H+ + L-Histidinol | cytosol | 3.1.3.15 | - | -
5-Amino-2-oxopentanoate:2-oxoglutarate aminotransferase | 2-Oxoglutarate + L-histidinol-phosphate <-> L-Glutamate + imidazole acetol-phosphate | cytosol | 2.6.1.9 | - | -
5-Formiminotetrahydrofolate:L-glutamate N-formiminotransferase | L-Glutamate + 5-Formiminotetrahydrofolate <-> Tetrahydrofolate + N-Formimino-L-glutamate | cytosol | 2.1.2.5 | - | -